Nostoc-punctiforme (paromita98/RECONSTRUCTION-OF-GENOME-SCALE-METABOLIC-MODEL): guanine and guanosine salvage
Organism: Nostoc punctiforme
18 reactions and 1 gene.

1. Adenosine:phosphate alpha-D-ribosyltransferase, EC 2.4.2.1
   Phosphate + Adenosine <-> Adenine + Ribose 1-phosphate  (cytosol)
   Genes: NC_010628_1_89996_89238
   KEGG R01561; MetaNetX MNXR103343

2. AMP:diphosphate phospho-D-ribosyltransferase, EC 2.4.2.7
   PRPP + Adenine -> PPi + H+ + AMP  (cytosol)
   KEGG R00190; MetaNetX MNXR95482

3. Deoxyadenosine:orthophosphate ribosyltransferase, EC 2.4.2.1
   Phosphate + Deoxyadenosine <-> Adenine + deoxyribose-1-phosphate  (cytosol)
   Genes: NC_010628_1_89996_89238
   KEGG R02557; MetaNetX MNXR103344

4. Deoxyguanosine:orthophosphate ribosyltransferase, EC 2.4.2.1
   Phosphate + Deoxyguanosine <-> Guanine + deoxyribose-1-phosphate  (cytosol)
   Genes: NC_010628_1_89996_89238
   KEGG R01969; MetaNetX MNXR103346

5. GMP:diphosphate 5-phospho-alpha-D-ribosyltransferase, EC 2.4.2.7
   PRPP + Guanine -> PPi + H+ + GMP  (cytosol)
   KEGG R01229; MetaNetX MNXR100409

6. guanosine:phosphate alpha-D-ribosyltransferase, EC 2.4.2.1
   Phosphate + Guanosine <-> Ribose 1-phosphate + Guanine  (cytosol)
   Genes: NC_010628_1_89996_89238
   KEGG R02147; MetaNetX MNXR103345

7. inosine:phosphate alpha-D-ribosyltransferase, EC 2.4.2.1
   Phosphate + Inosine <-> Ribose 1-phosphate + HYXN  (cytosol)
   Genes: NC_010628_1_89996_89238
   KEGG R01863; MetaNetX MNXR103347

8. IMP:diphosphate phospho-D-ribosyltransferase, EC 2.4.2.8
   PRPP + HYXN -> PPi + H+ + IMP  (cytosol)
   KEGG R01132; MetaNetX MNXR100752

9. Deoxyinosine:orthophosphate ribosyltransferase, EC 2.4.2.1
   Phosphate + Deoxyinosine <-> HYXN + deoxyribose-1-phosphate  (cytosol)
   Genes: NC_010628_1_89996_89238
   KEGG R02748; MetaNetX MNXR103348

10. deoxyuridine:orthophosphate 2-deoxy-D-ribosyltransferase, EC 2.4.2.1
   Phosphate + Deoxyuridine <-> Uracil + deoxyribose-1-phosphate  (cytosol)
   Genes: NC_010628_1_89996_89238
   KEGG R02484; MetaNetX MNXR97818

11. purine-nucleoside:phosphate ribosyltransferase, EC 2.4.2.1
   Phosphate + Nebularine <-> Ribose 1-phosphate + Purine  (cytosol)
   Genes: NC_010628_1_89996_89238
   KEGG R08368; MetaNetX MNXR103350

12. N-Ribosylnicotinamide:orthophosphate ribosyltransferase, EC 2.4.2.1
   Phosphate + N-Ribosylnicotinamide -> H+ + Ribose 1-phosphate + Nicotinamide  (cytosol)
   Genes: NC_010628_1_89996_89238
   KEGG R02294; MetaNetX MNXR103048

13. Nicotinate D-ribonucleoside:orthophosphate ribosyltransferase, EC 2.4.2.1
   Phosphate + Nicotinate D-ribonucleoside -> H+ + Ribose 1-phosphate + Niacin  (cytosol)
   Genes: NC_010628_1_89996_89238
   KEGG R02295; MetaNetX MNXR102011

14. Xanthosine:orthophosphate ribosyltransferase, EC 2.4.2.1
   Phosphate + Xanthosine -> Ribose 1-phosphate + XAN  (cytosol)
   Genes: NC_010628_1_89996_89238
   KEGG R02297; MetaNetX MNXR103349

15. XMP:pyrophosphate phosphoribosyltransferase, EC 2.4.2.8
   PRPP + XAN -> PPi + H+ + XMP  (cytosol)
   KEGG R02142; MetaNetX MNXR105243

16. 6-thioinosine 5'-monophosphate:diphosphate phospho-D-ribosyltransferase, EC 2.4.2.8
   PRPP + Mercaptopurine <-> PPi + 6-Thioinosine 5'-monophosphate  (cytosol)
   KEGG R08237; MetaNetX MNXR95099

17. 6-methylthiopurine 5'-monophosphate ribonucleotide:diphosphate phospho-D-ribosyltransferase, EC 2.4.2.8
   PRPP + 6-Methylmercaptopurine -> PPi + 6-Methylthioinosine-5'-monophosphate  (cytosol)
   KEGG R08238; MetaNetX MNXR111796

18. 6-thioguanosine monophosphate:diphosphate phospho-D-ribosyltransferase, EC 2.4.2.8
   PRPP + Thioguanine <-> PPi + 6-Thioguanosine monophosphate  (cytosol)
   KEGG R08245; MetaNetX MNXR104799